Phenylalanine, tyrosine and tryptophan biosynthesis in an organism or community that the file does not name
Subsystem of iCBI665 (maranasgroup/iCTH669), a genome-scale metabolic model of an organism or community that the file does not name. It holds 10 reactions and 12 genes.
The model file names no subsystems; reactions are grouped by the subsystem or pathway that their identifiers have in BiGG, VMH, KEGG or MetaCyc, so a group may be only a fragment of its pathway.

1. Chorismate synthase (CHRS), EC 4.2.3.5
   5 O 1 Carboxyvinyl 3 phosphoshikimate → Chorismate + Phosphate  (cytosol_0)
   Genes: CLO1313_RS07535_CDS_1
   Rhea 21020, 21021, 21022, 21023; KEGG R01714; MetaNetX MNXR1160

2. 3-deoxy-7-phosphoheptulonate synthase (DPHS), EC 2.5.1.54
   D Erythrose4 phosphate + H2O + Phosphoenolpyruvate → DAHP + Phosphate  (cytosol_0)
   Genes: CLO1313_RS12505_CDS_1 or CLO1313_RS06795_CDS_1
   Rhea 14717, 14718, 14719, 14720; KEGG R01826; MetaNetX MNXR1486

3. L-serine hydrolyase (SERH), EC 4.2.1.20
   Indoleglycerol phosphate + L Serine → Glyceraldehyde3 phosphate + H2O + L Tryptophan  (cytosol_0)
   Genes: CLO1313_RS04305_CDS_1 or CLO1313_RS04300_CDS_1 or CLO1313_RS05330_CDS_1
   KEGG R02722; MetaNetX MNXR5139

4. 3-deydroquinate dehydratase (DQDH), EC 4.2.1.10
   5 Dehydroquinate ⇌ 3 Dehydroshikimate + H2O  (cytosol_0)
   Genes: CLO1313_RS06945_CDS_1
   Rhea 21096, 21097, 21098, 21099; KEGG R03084; MetaNetX MNXR55233

5. Shikimate dehydrogenase (SKDH), EC 1.1.1.25, 1.1.1.282
   3 Dehydroshikimate + H plus + NADPH → NADP + Shikimate  (cytosol_0)
   Genes: CLO1313_RS06920_CDS_1
   Rhea 17737, 17738, 17739, 17740; KEGG R02413; MetaNetX MNXR55917

6. Shikimate kinase (SKK), EC 2.7.1.71
   ATP + Shikimate → ADP + H plus + 3 phosphoshikimate  (cytosol_0)
   Genes: CLO1313_RS00360_CDS_1 or CLO1313_RS07540_CDS_1
   Rhea 13121, 13122, 13123, 13124; KEGG R02412; MetaNetX MNXR4842

7. L-Arogenate hydro-lyase (AROH), EC 4.2.1.51, 4.2.1.91
   Pretyrosine + H plus → CO2 + H2O + L Phenylalanine  (cytosol_0)
   Genes: CLO1313_RS14905_CDS_1
   Rhea 12536, 12537, 12538, 12539; KEGG R00691; MetaNetX MNXR8552

8. L-quinate:NADP+ 3-oxidoreductase (QUOR), EC 1.1.1.282
   5 Dehydroquinate + H plus + NADPH → NADP + Quinate  (cytosol_0)
   Genes: CLO1313_RS06920_CDS_1
   KEGG R06846

9. shikimate:NAD+ 3-oxidoreductase (SHOR), EC 1.1.1.282
   3 Dehydroshikimate + H plus + NADH → NAD + Shikimate  (cytosol_0)
   Genes: CLO1313_RS06920_CDS_1
   Rhea 17741, 17742, 17743, 17744; KEGG R06847; MetaNetX MNXR56274

10. Phosphoribosylanthranilate isomerase (PRAI), EC 5.3.1.24
   N 5 phosphoribosyl anthranilate ⇌ 1 2 carboxyphenylamino 1 deoxyribulose 5 phosphate  (cytosol_0)
   Genes: CLO1313_RS06835_CDS_1
   Rhea 21540, 21541, 21542, 21543; KEGG R03509; MetaNetX MNXR4422